A KEGG organism pathway
Organism: Enterococcus faecium Aus0004 (Prokaryotes > Bacteria > Bacilli > Enterococcus)
Projected from a reference pathway through KEGG orthologs, so not all of it need apply to this organism.

Reactions
- L-Leucine <=> 4-Methyl-2-oxopentanoate. L-Leucine + 2-Oxoglutarate <=> 4-Methyl-2-oxopentanoate + L-Glutamate (R01090, EC 2.6.1.42). Catalysed by branched-chain amino acid aminotransferase: ilvE (EFAU004_01027).
- Enzyme N6-(dihydrolipoyl)lysine => Enzyme N6-(lipoyl)lysine. Enzyme N6-(dihydrolipoyl)lysine + NAD+ <=> Enzyme N6-(lipoyl)lysine + NADH + H+ (R07618, EC 1.8.1.4). Catalysed by dihydrolipoyl dehydrogenase: pdhD (EFAU004_01091).
- Acetyl-CoA + Acetoacetyl-CoA => (S)-3-Hydroxy-3-methylglutaryl-CoA. (S)-3-Hydroxy-3-methylglutaryl-CoA + CoA <=> Acetyl-CoA + H2O + Acetoacetyl-CoA (R01978, EC 2.3.3.10). Catalysed by hydroxymethylglutaryl-CoA synthase: EFAU004_01240.
- (S)-3-Hydroxyisobutyrate <=> (S)-Methylmalonate semialdehyde. (S)-3-Hydroxyisobutyrate + NAD+ <=> (S)-Methylmalonate semialdehyde + NADH + H+ (R05066, EC 1.1.1.31). Catalysed by 3-hydroxyisobutyrate dehydrogenase: EFAU004_01328.
- L-Valine <=> 3-Methyl-2-oxobutanoic acid. L-Valine + 2-Oxoglutarate <=> 3-Methyl-2-oxobutanoic acid + L-Glutamate (R01214, EC 2.6.1.42). Catalysed by branched-chain amino acid aminotransferase: ilvE.
- L-Isoleucine <=> (S)-3-Methyl-2-oxopentanoic acid. L-Isoleucine + 2-Oxoglutarate <=> (S)-3-Methyl-2-oxopentanoic acid + L-Glutamate (R02199, EC 2.6.1.42). Catalysed by branched-chain amino acid aminotransferase: ilvE.

This pathway is Valine, leucine and isoleucine degradation - Enterococcus faecium Aus0004.
KEGG pathway efc00280
Class: Metabolism > Amino acid metabolism
